One subsystem of Model Exported from COBRA Toolbox (pkocabas80/iPichia2), a genome-scale metabolic model of Komagataella phaffii GS115: 7 reactions and 7 genes.

1. sulfate adenylyltransferase (ADP), EC 2.7.7.5
   h+ + ADP + sulfate ⇌ phosphate + adenosine 5'-phosphosulfate  (cytosol)
   Genes: PAS_chr1-1_0323

2. adenylyl-sulfate kinase, EC 2.7.1.25
   ATP + adenosine 5'-phosphosulfate → h+ + ADP + 3'-phosphoadenylyl sulfate  (cytosol)
   Genes: PAS_chr3_0667

3. phosphoadenylyl-sulfate reductase (thioredoxin), EC 1.8.4.8
   3'-phosphoadenylyl sulfate + reduced thioredoxin → 2 h+ + adenosine 3',5'-bisphosphate + sulfite + oxidized thioredoxin  (cytosol)

4. 3',5'-bisphosphate nucleotidase, EC 3.1.3.7, 3.1.3.97
   H2O + adenosine 3',5'-bisphosphate → phosphate + AMP  (cytosol)
   Genes: PAS_chr2-1_0547

5. sulfite reductase (NADPH2), EC 1.8.1.2
   3 H2O + 3 Nicotinamide adenine dinucleotide phosphate + hydrogen sulfide ⇌ 5 h+ + 3 Nicotinamide adenine dinucleotide phosphate - reduced + sulfite  (cytosol)
   Genes: PAS_chr4_0369 and PAS_chr3_1084

6. cysteine synthase, EC 2.5.1.47, 2.5.1.65
   o-acetyl-l-serine + hydrogen sulfide → h+ + acetate + l-cysteine  (cytosol)
   Genes: PAS_chr4_0330

7. sulfate adenylyltransferase, EC 2.7.7.4
   h+ + ATP + sulfate → diphosphate + adenosine 5'-phosphosulfate  (cytosol)
   Genes: PAS_chr1-4_0253

Genes: PAS_chr1-1_0323, PAS_chr3_0667, PAS_chr2-1_0547, PAS_chr4_0330, PAS_chr1-4_0253, PAS_chr4_0369, PAS_chr3_1084

Subsystem: Cysteine Metabolism